C_acetobutylicum (DriesClose/Validation-PaRMMoSaHN): hydrogen sulfide biosynthesis II (mammalian)
Organism: an organism or community that the file does not name
8 reactions and 7 genes.

reaction | equation | compartment | EC | gene rule | PMID
L-homocysteine hydrogen-sulfide-lyase (deaminating; 2-oxobutanoate-forming) | H2O + Homocysteine => H+ + NH3 + 2-Oxobutyrate + H2S | cytosol | 4.4.1.2 | BCPNCO_00570 or BCPNCO_02180 or BCPNCO_02185 or BCPNCO_04915 or BCPNCO_14250 | -
L-serine hydro-lyase (adding hydrogen sulfide, L-cysteine-forming) | H+ + L-Serine + H2S <=> H2O + L-Cysteine | cytosol | 4.2.1.22, 4.2.1.21 | BCPNCO_04920 or BCPNCO_11455 | -
L-Cysteine hydrogen-sulfide-lyase (deaminating; pyruvate-forming) | H2O + L-Cysteine => H+ + Pyruvate + NH3 + H2S | cytosol | 4.4.1.1, 4.2.1.15 | BCPNCO_00570 or BCPNCO_02180 or BCPNCO_02185 or BCPNCO_04915 or BCPNCO_14250 | -
L-homocysteine hydrogen-sulfide-lyase | Homocysteine <=> H+ + H2S + 2-Aminobut-2-enoate | cytosol | 4.4.1.2 | BCPNCO_00570 or BCPNCO_02180 or BCPNCO_02185 or BCPNCO_04915 or BCPNCO_14250 | -
2-Aminobut-2-enoate aminohydrolase (spontaneous) | H2O + 2-Aminobut-2-enoate => NH3 + 2-Oxobutyrate | cytosol | 4.4.1.1, 4.2.1.15 | BCPNCO_00570 or BCPNCO_02180 or BCPNCO_02185 or BCPNCO_04915 or BCPNCO_14250 | -
L-Serine hydro-lyase (adding homocysteine) | L-Serine + Homocysteine <=> H2O + Cystathionine | cytosol | 4.2.1.22, 4.2.1.21 | BCPNCO_04920 or BCPNCO_11455 | -
L-Serine hydro-lyase (adding homocysteine) | L-Serine + Selenohomocysteine <=> H2O + Selenocystathionine | cytosol | 4.2.1.22, 4.2.1.21 | BCPNCO_04920 or BCPNCO_11455 | -
L-serine hydro-lyase (adding homocysteine; L-cystathionine-forming) | L-Serine + Homocysteine <=> H2O + (2R)-2-azaniumyl-4-{[(2R)-2-azaniumyl-2-carboxylatoethyl]sulfanyl}butanoate | cytosol | 4.2.1.22, 4.2.1.21 | BCPNCO_04920 or BCPNCO_11455 | -

Genes: BCPNCO_00570, BCPNCO_02180, BCPNCO_02185, BCPNCO_04915, BCPNCO_14250, BCPNCO_04920, BCPNCO_11455